One subsystem of AGORA2 Bacillus cereus BDRD ST24, a genome-scale metabolic model of Bacillus cereus BDRD ST24, version 2.01: 15 reactions and 28 genes.

1. L-alanine dehydrogenase, EC 1.4.1.1
   L-alanine + H2O + NAD+ => H+ + NADH + Ammonium + Pyruvate  (cytosol)
   Genes: 526974.3.853.peg or 526974.3.5185.peg

2. ala-L[c]:3-oxopropanoate aminotransferase, EC 2.6.1.18
   2-methyl-3-oxopropanoate + L-alanine <=> (S)-3-aminoisobutyric acid + Pyruvate  (cytosol)
   Genes: WP_000648383.1 or WP_000312918.1

3. Alanine Racemase, EC 5.1.1.1
   L-alanine <=> D-alanine  (cytosol)
   Genes: 526974.3.2609.peg or 526974.3.4748.peg

4. D-alanine--D-alanine ligase (EC 6.3.2.4)
   2 D-alanine + ATP => ADP + D-Alanyl-D-alanine + H+ + phosphate  (cytosol)

5. D-Amino acid dehydrogenase, EC 1.4.99.1
   D-alanine + FAD + H2O => FADH2 + Ammonium + Pyruvate  (cytosol)
   Genes: BCERE0012_RS12915

6. D-Aspartate:2-oxoglutarate aminotransferase
   4-hydroxy-2-oxoglutarate(2-) + D-aspartate <=> erythro-4-hydroxy-L-glutamate(1-) + Oxaloacetate  (cytosol)
   Genes: WP_000312918.1 or WP_000648383.1

7. Aspartate Transaminase, EC 2.6.1.1
   2-Oxoglutarate + L-aspartate <=> L-glutamate + Oxaloacetate  (cytosol)
   Genes: 526974.3.2052.peg or 526974.3.2494.peg or 526974.3.3134.peg or 526974.3.3161.peg or 526974.3.3280.peg or 526974.3.3341.peg or 526974.3.3638.peg

8. D-Aspartate Oxidase
   D-aspartate + H2O + O2 => Hydrogen peroxide + Ammonium + Oxaloacetate  (cytosol)
   Genes: WP_001215257.1

9. N-Acetyl-L-Aspartate Amidohydrolase, EC 3.5.1.15
   N-acetyl-L-aspartate(2-) + H2O => Acetate + L-aspartate  (cytosol)
   Genes: BCERE0012_RS10565

10. Argininosuccinate Synthase, EC 6.3.4.5
   L-aspartate + ATP + L-citrulline => AMP + N(omega)-(L-Arginino)succinate + H+ + Diphosphate  (cytosol)
   Genes: 526974.3.5178_23.peg

11. Argininosuccinate Lyase, EC 4.3.2.1
   N(omega)-(L-Arginino)succinate <=> L-arginine + Fumarate  (cytosol)
   Genes: 526974.3.4105_26.peg or 526974.3.5179_26.peg or 526974.3.591_25.peg

12. Asparagine Synthase (Glutamine-Hydrolysing), EC 6.3.5.4
   L-aspartate + ATP + L-glutamine + H2O => AMP + L-asparagine + L-glutamate + H+ + Diphosphate  (cytosol)
   Genes: 526974.3.1634_14.peg or 526974.3.2311_11.peg or 526974.3.2750_12.peg

13. L-Asparagine Amidohydrolase / Cyanoamino Acid Metabolism / Nitrogen Metabolism Ec:3.5.1.1 Ec:3.5.1.38
   L-asparagine + H2O => L-aspartate + Ammonium  (cytosol)
   Genes: 526974.3.2003_15.peg or 526974.3.3772_16.peg

14. asparagine synthetase, EC 6.3.1.1
   L-aspartate + ATP + Ammonium => AMP + L-asparagine + H+ + Diphosphate  (cytosol)
   Genes: 526974.3.2359.peg

15. L-aspartase, EC 4.3.1.1
   L-aspartate => Fumarate + Ammonium  (cytosol)
   Genes: WP_000562157.1 or BCERE0012_RS02835

Genes: 526974.3.853.peg, 526974.3.5185.peg, 526974.3.2609.peg, 526974.3.4748.peg, 526974.3.4105_26.peg, 526974.3.5179_26.peg, 526974.3.591_25.peg, 526974.3.5178_23.peg, 526974.3.1634_14.peg, 526974.3.2311_11.peg, 526974.3.2750_12.peg, 526974.3.2359.peg, WP_000562157.1, BCERE0012_RS02835, 526974.3.2052.peg, 526974.3.2494.peg, 526974.3.3134.peg, 526974.3.3161.peg, 526974.3.3280.peg, 526974.3.3341.peg, 526974.3.3638.peg, BCERE0012_RS12915, WP_000312918.1, WP_000648383.1, WP_001215257.1, BCERE0012_RS10565, 526974.3.2003_15.peg, 526974.3.3772_16.peg

Subsystem: Alanine and aspartate metabolism